Pathway: Purine metabolism - Sphingopyxis macrogoltabida EY-1
KEGG pathway smag00230
Organism: Sphingopyxis macrogoltabida EY-1 (Prokaryotes > Bacteria > Alphaproteobacteria > Sphingopyxis)
Derived from the reference map by orthology, which does not show that the pathway is active here.
Class: Metabolism > Nucleotide metabolism

[De novo purine biosynthesis, PRPP + glutamine => IMP (module M00048, complete in this genome)]
Step 1: 5-Phospho-alpha-D-ribose 1-diphosphate + L-Glutamine => 5-Phosphoribosylamine. 5-Phosphoribosylamine + Diphosphate + L-Glutamate <=> L-Glutamine + 5-Phospho-alpha-D-ribose 1-diphosphate + H2O (R01072, EC 2.4.2.14). Catalysed by amidophosphoribosyltransferase: AN936_08525.
Step 2: 5-Phosphoribosylamine => 5'-Phosphoribosylglycinamide. ATP + 5-Phosphoribosylamine + Glycine <=> ADP + Orthophosphate + 5'-Phosphoribosylglycinamide (R04144, EC 6.3.4.13). Catalysed by phosphoribosylamine---glycine ligase: AN936_19020.
Step 3: 5'-Phosphoribosylglycinamide => 5'-Phosphoribosyl-N-formylglycinamide. 10-Formyltetrahydrofolate + 5'-Phosphoribosylglycinamide <=> Tetrahydrofolate + 5'-Phosphoribosyl-N-formylglycinamide (R04325, EC 2.1.2.2). Catalysed by phosphoribosylglycinamide formyltransferase 1: AN936_11920. Alternatively: Formate + ATP + 5'-Phosphoribosylglycinamide <=> ADP + Orthophosphate + 5'-Phosphoribosyl-N-formylglycinamide (R06974, EC 6.3.1.21). Catalysed by phosphoribosylglycinamide formyltransferase 2: purT (AN936_15470).
Step 4: 5'-Phosphoribosyl-N-formylglycinamide => 2-(Formamido)-N1-(5'-phosphoribosyl)acetamidine. ATP + 5'-Phosphoribosyl-N-formylglycinamide + L-Glutamine + H2O <=> ADP + Orthophosphate + 2-(Formamido)-N1-(5'-phosphoribosyl)acetamidine + L-Glutamate (R04463, EC 6.3.5.3). Catalysed by phosphoribosylformylglycinamidine synthase subunit PurS: AN936_00575; phosphoribosylformylglycinamidine synthase subunit PurQ / glutaminase: AN936_00580; phosphoribosylformylglycinamidine synthase subunit PurL: AN936_01535.
Step 5: 2-(Formamido)-N1-(5'-phosphoribosyl)acetamidine => Aminoimidazole ribotide. ATP + 2-(Formamido)-N1-(5'-phosphoribosyl)acetamidine <=> ADP + Orthophosphate + Aminoimidazole ribotide (R04208, EC 6.3.3.1). Catalysed by phosphoribosylformylglycinamidine cyclo-ligase: AN936_11915.
Step 6: Aminoimidazole ribotide => 5-Carboxyamino-1-(5-phospho-D-ribosyl)imidazole. ATP + Aminoimidazole ribotide + HCO3- <=> ADP + Orthophosphate + 5-Carboxyamino-1-(5-phospho-D-ribosyl)imidazole (R07404, EC 6.3.4.18). Catalysed by 5-(carboxyamino)imidazole ribonucleotide synthase: AN936_17855.
Step 7: 5-Carboxyamino-1-(5-phospho-D-ribosyl)imidazole <=> 1-(5-Phospho-D-ribosyl)-5-amino-4-imidazolecarboxylate (R07405, EC 5.4.99.18). Catalysed by 5-(carboxyamino)imidazole ribonucleotide mutase: purE (AN936_17850).
Step 8: 1-(5-Phospho-D-ribosyl)-5-amino-4-imidazolecarboxylate <=> 1-(5'-Phosphoribosyl)-5-amino-4-(N-succinocarboxamide)-imidazole. ATP + 1-(5-Phospho-D-ribosyl)-5-amino-4-imidazolecarboxylate + L-Aspartate <=> ADP + Orthophosphate + 1-(5'-Phosphoribosyl)-5-amino-4-(N-succinocarboxamide)-imidazole (R04591, EC 6.3.2.6). Catalysed by phosphoribosylaminoimidazole-succinocarboxamide synthase: AN936_17080.
Step 9: 1-(5'-Phosphoribosyl)-5-amino-4-(N-succinocarboxamide)-imidazole <=> 1-(5'-Phosphoribosyl)-5-amino-4-imidazolecarboxamide. 1-(5'-Phosphoribosyl)-5-amino-4-(N-succinocarboxamide)-imidazole <=> Fumarate + 1-(5'-Phosphoribosyl)-5-amino-4-imidazolecarboxamide (R04559, EC 4.3.2.2). Catalysed by adenylosuccinate lyase: AN936_08790.
Step 10: 1-(5'-Phosphoribosyl)-5-amino-4-imidazolecarboxamide => 1-(5'-Phosphoribosyl)-5-formamido-4-imidazolecarboxamide. 10-Formyltetrahydrofolate + 1-(5'-Phosphoribosyl)-5-amino-4-imidazolecarboxamide <=> Tetrahydrofolate + 1-(5'-Phosphoribosyl)-5-formamido-4-imidazolecarboxamide (R04560, EC 2.1.2.3). Catalysed by phosphoribosylaminoimidazolecarboxamide formyltransferase / IMP cyclohydrolase: purH (AN936_00420).
Step 11: 1-(5'-Phosphoribosyl)-5-formamido-4-imidazolecarboxamide <=> IMP. IMP + H2O <=> 1-(5'-Phosphoribosyl)-5-formamido-4-imidazolecarboxamide (R01127, EC 3.5.4.10). Catalysed by phosphoribosylaminoimidazolecarboxamide formyltransferase / IMP cyclohydrolase: purH.

[Adenine ribonucleotide degradation, AMP => Urate (module M00958, complete in this genome)]
Step 1: AMP => IMP. Reaction R00181. No gene is listed for this step.
Step 2: IMP => Inosine. IMP + H2O <=> Inosine + Orthophosphate (R01126, EC 3.1.3.5). Catalysed by 5'/3'-nucleotidase: AN936_11095, AN936_13725.
Step 3: From the substrate of step 1: AMP => Adenosine. AMP + H2O <=> Adenosine + Orthophosphate (R00183, EC 3.1.3.5). Catalysed by 5'/3'-nucleotidase: AN936_11095, AN936_13725.
Step 4: Adenosine => Inosine. Adenosine + H2O <=> Inosine + Ammonia (R01560, EC 3.5.4.4). Catalysed by purine-nucleoside/S-methyl-5'-thioadenosine phosphorylase / adenosine deaminase: AN936_03785.
Step 5: Inosine <=> Hypoxanthine. Inosine + Orthophosphate <=> Hypoxanthine + alpha-D-Ribose 1-phosphate (R01863, EC 2.4.2.1). Catalysed by purine-nucleoside/S-methyl-5'-thioadenosine phosphorylase / adenosine deaminase: AN936_03785.
Step 6: Hypoxanthine => Xanthine. Hypoxanthine + NAD+ + H2O <=> Xanthine + NADH + H+ (R01768, EC 1.17.1.4). Catalysed by xanthine dehydrogenase YagR molybdenum-binding subunit: AN936_03320; xanthine dehydrogenase YagS FAD-binding subunit: AN936_03315; xanthine dehydrogenase YagT iron-sulfur-binding subunit: AN936_03310.
Step 7: Xanthine => Urate. Xanthine + NAD+ + H2O <=> Urate + NADH + H+ (R02103, EC 1.17.1.4). Catalysed by xanthine dehydrogenase YagR molybdenum-binding subunit: AN936_03320; xanthine dehydrogenase YagS FAD-binding subunit: AN936_03315; xanthine dehydrogenase YagT iron-sulfur-binding subunit: AN936_03310.

[Guanine ribonucleotide biosynthesis, IMP => GDP,GTP (module M00050, complete in this genome)]
Step 1: IMP => Xanthosine 5'-phosphate. IMP + NAD+ + H2O <=> Xanthosine 5'-phosphate + NADH + H+ (R01130, EC 1.1.1.205). Catalysed by IMP dehydrogenase: AN936_11980.
Step 2: Xanthosine 5'-phosphate => GMP. ATP + Xanthosine 5'-phosphate + Ammonia <=> AMP + Diphosphate + GMP (R01230, EC 6.3.5.2). Catalysed by GMP synthase (glutamine-hydrolysing): AN936_09520, guaA (AN936_15175). Alternatively: ATP + Xanthosine 5'-phosphate + L-Glutamine + H2O <=> AMP + Diphosphate + GMP + L-Glutamate (R01231, EC 6.3.5.2). Catalysed by GMP synthase (glutamine-hydrolysing): AN936_09520, guaA.
Step 3: GMP <=> GDP. ATP + GMP <=> ADP + GDP (R00332, EC 2.7.4.8). Catalysed by guanylate kinase: AN936_00495.
Step 4: GDP <=> GTP. ATP + GDP <=> ADP + GTP (R00330, EC 2.7.4.6). Catalysed by nucleoside-diphosphate kinase: ndk (AN936_11935).

[Adenine ribonucleotide biosynthesis, IMP => ADP,ATP (module M00049, complete in this genome)]
Step 1: IMP => N6-(1,2-Dicarboxyethyl)-AMP. GTP + IMP + L-Aspartate <=> GDP + Orthophosphate + N6-(1,2-Dicarboxyethyl)-AMP (R01135, EC 6.3.4.4). Catalysed by adenylosuccinate synthase: AN936_14655, AN936_15555.
Step 2: N6-(1,2-Dicarboxyethyl)-AMP => AMP. N6-(1,2-Dicarboxyethyl)-AMP <=> Fumarate + AMP (R01083, EC 4.3.2.2). Catalysed by adenylosuccinate lyase: AN936_08790.
Step 3: AMP <=> ADP. ATP + AMP <=> 2 ADP (R00127, EC 2.7.4.3). Catalysed by adenylate kinase: AN936_20760.
Step 4: ADP <=> ATP. ATP + NDP <=> ADP + Nucleoside triphosphate (R00331, EC 2.7.4.6). Catalysed by nucleoside-diphosphate kinase: ndk.

[Deoxyribonucleotide biosynthesis, ADP/GDP/CDP/UDP => dATP/dGTP/dCTP/dUTP (module M00053, complete in this genome)]
Step 1: ADP => dADP. dADP + Thioredoxin disulfide + H2O <=> Thioredoxin + ADP (R02017, EC 1.17.4.1). Catalysed by ribonucleoside-diphosphate reductase alpha chain: AN936_00895; ribonucleoside-diphosphate reductase beta chain: AN936_00885.
Step 2: dADP <=> dATP. ATP + dADP <=> ADP + dATP (R01137, EC 2.7.4.6). Catalysed by nucleoside-diphosphate kinase: ndk.
Step 3: New starting compound: GDP => dGDP. dGDP + Thioredoxin disulfide + H2O <=> GDP + Thioredoxin (R02019, EC 1.17.4.1). Catalysed by ribonucleoside-diphosphate reductase alpha chain: AN936_00895; ribonucleoside-diphosphate reductase beta chain: AN936_00885.
Step 4: dGDP <=> dGTP. ATP + dGDP <=> ADP + dGTP (R01857, EC 2.7.4.6). Catalysed by nucleoside-diphosphate kinase: ndk.
Step 5: New starting compound: CDP => dCDP. dCDP + Thioredoxin disulfide + H2O <=> Thioredoxin + CDP (R02024, EC 1.17.4.1). Catalysed by ribonucleoside-diphosphate reductase alpha chain: AN936_00895; ribonucleoside-diphosphate reductase beta chain: AN936_00885.
Step 6: dCDP => dCTP. ATP + dCDP <=> ADP + dCTP (R02326, EC 2.7.4.6). Catalysed by nucleoside-diphosphate kinase: ndk.
Step 7: New starting compound: UDP => dUDP. dUDP + Thioredoxin disulfide + H2O <=> Thioredoxin + UDP (R02018, EC 1.17.4.1). Catalysed by ribonucleoside-diphosphate reductase alpha chain: AN936_00895; ribonucleoside-diphosphate reductase beta chain: AN936_00885.
Step 8: dUDP => dUTP. ATP + dUDP <=> ADP + dUTP (R02331, EC 2.7.4.6). Catalysed by nucleoside-diphosphate kinase: ndk.

[Guanine ribonucleotide degradation, GMP => Urate (module M00959, partly present)]
Step 1: GMP => Guanosine. GMP + H2O <=> Guanosine + Orthophosphate (R01227, EC 3.1.3.5). Catalysed by 5'/3'-nucleotidase: AN936_11095, AN936_13725.
Step 2: Guanosine <=> Guanine. Guanosine + Orthophosphate <=> Guanine + alpha-D-Ribose 1-phosphate (R02147, EC 2.4.2.1). Catalysed by purine-nucleoside/S-methyl-5'-thioadenosine phosphorylase / adenosine deaminase: AN936_03785.
Step 3: Guanine => Xanthine. Reaction R01676. No gene is listed for this step.
Step 4: Xanthine => Urate. Reaction R02103 (AN936_03320, AN936_03315, AN936_03310), as in step 7 of module M00958.

[Further reactions]
- D-Ribose 5-phosphate => 5-Phospho-alpha-D-ribose 1-diphosphate. ATP + D-Ribose 5-phosphate <=> AMP + 5-Phospho-alpha-D-ribose 1-diphosphate (R01049, EC 2.7.6.1). Catalysed by ribose-phosphate pyrophosphokinase: AN936_20845.
- 1-(5'-Phosphoribosyl)-5-amino-4-imidazolecarboxamide <=> 5-Amino-4-imidazolecarboxyamide. 1-(5'-Phosphoribosyl)-5-amino-4-imidazolecarboxamide + Diphosphate <=> 5-Amino-4-imidazolecarboxyamide + 5-Phospho-alpha-D-ribose 1-diphosphate (R04378, EC 2.4.2.7). Catalysed by adenine phosphoribosyltransferase: AN936_09545.
- AMP => Adenine. AMP + H2O <=> Adenine + D-Ribose 5-phosphate (R00182, EC 3.2.2.4). Catalysed by AMP nucleosidase: AN936_16255.
- dAMP <=> dADP. ATP + dAMP <=> ADP + dADP (R01547, EC 2.7.4.3). Catalysed by adenylate kinase: AN936_20760.
- dAMP <=> Deoxyadenosine. dAMP + H2O <=> Deoxyadenosine + Orthophosphate (R02088, EC 3.1.3.5). Catalysed by 5'/3'-nucleotidase: AN936_11095, AN936_13725.
- AMP <=> Adenine. AMP + Diphosphate <=> Adenine + 5-Phospho-alpha-D-ribose 1-diphosphate (R00190, EC 2.4.2.7). Catalysed by adenine phosphoribosyltransferase: AN936_09545.
- Adenosine <=> Adenine. Adenosine + Orthophosphate <=> Adenine + alpha-D-Ribose 1-phosphate (R01561, EC 2.4.2.1). Catalysed by purine-nucleoside/S-methyl-5'-thioadenosine phosphorylase / adenosine deaminase: AN936_03785.
- Xanthosine 5'-phosphate => Xanthosine. Xanthosine 5'-phosphate + H2O <=> Xanthosine + Orthophosphate (R02719, EC 3.1.3.5). Catalysed by 5'/3'-nucleotidase: AN936_11095, AN936_13725.
- ATP => AMP. ATP + H2O <=> AMP + Diphosphate (R00087, EC 3.6.1.9). Catalysed by nucleoside triphosphate diphosphatase: mazG (AN936_08925).
- ATP => 3',5'-Cyclic AMP. ATP <=> 3',5'-Cyclic AMP + Diphosphate (R00089, EC 4.6.1.1). Catalysed by adenylate cyclase: AN936_03600.
- 3',5'-Cyclic AMP => AMP. 3',5'-Cyclic AMP + H2O <=> AMP (R00191, EC 3.1.4.53). Catalysed by 3',5'-cyclic-AMP phosphodiesterase: AN936_03560.
- dGTP => dGMP. dGTP + H2O <=> dGMP + Diphosphate (R01855, EC 3.6.1.-). Catalysed by XTP/dITP diphosphohydrolase: AN936_13590.
- dGMP <=> Deoxyguanosine. dGMP + H2O <=> Deoxyguanosine + Orthophosphate (R01968, EC 3.1.3.5). Catalysed by 5'/3'-nucleotidase: AN936_11095, AN936_13725.
- dGMP <=> dGDP. ATP + dGMP <=> ADP + dGDP (R02090, EC 2.7.4.8). Catalysed by guanylate kinase: AN936_00495.
- N6-Succino-2-amino-2'-deoxyadenylate => dZMP. N6-Succino-2-amino-2'-deoxyadenylate <=> dZMP + Fumarate (R12851, EC 4.3.2.2). Catalysed by adenylosuccinate lyase: AN936_08790.
- dZMP => dZDP. dZMP + ATP <=> dZDP + ADP (R12852, EC 2.7.4.8). Catalysed by guanylate kinase: AN936_00495.
- dZDP => dZTP. dZDP + ATP <=> dZTP + ADP (R12853, EC 2.7.4.6). Catalysed by nucleoside-diphosphate kinase: ndk.
- dGTP => Deoxyguanosine. dGTP + H2O <=> Deoxyguanosine + Triphosphate (R01856, EC 3.1.5.1). Catalysed by dGTPase: AN936_12590.
- GTP => GMP. GTP + H2O <=> GMP + Diphosphate (R00426, EC 3.6.1.9). Catalysed by nucleoside triphosphate diphosphatase: mazG.
- GTP => Guanosine 3'-diphosphate 5'-triphosphate. ATP + GTP <=> AMP + Guanosine 3'-diphosphate 5'-triphosphate (R00429, EC 2.7.6.5). Catalysed by GTP diphosphokinase / guanosine-3',5'-bis(diphosphate) 3'-diphosphatase: AN936_18785.
- Guanosine 3'-diphosphate 5'-triphosphate <=> Guanosine 3',5'-bis(diphosphate). Guanosine 3'-diphosphate 5'-triphosphate + H2O <=> Guanosine 3',5'-bis(diphosphate) + Orthophosphate (R03409, EC 3.6.1.11, 3.6.1.40). Catalysed by exopolyphosphatase / guanosine-5'-triphosphate,3'-diphosphate pyrophosphatase: AN936_11895, AN936_22295.
- Guanosine 3',5'-bis(diphosphate) <=> GDP. Guanosine 3',5'-bis(diphosphate) + H2O <=> GDP + Diphosphate (R00336, EC 3.1.7.2). Catalysed by GTP diphosphokinase / guanosine-3',5'-bis(diphosphate) 3'-diphosphatase: AN936_18785.
- GTP => 3',5'-Cyclic GMP. GTP <=> 3',5'-Cyclic GMP + Diphosphate (R00434, EC 4.6.1.1). Catalysed by adenylate cyclase: AN936_03600.
- IDP <=> ITP. ATP + IDP <=> ADP + ITP (R00722, EC 2.7.4.6). Catalysed by nucleoside-diphosphate kinase: ndk.
- ITP => IMP. ITP + H2O <=> IMP + Diphosphate (R00720, EC 3.6.1.66). Catalysed by XTP/dITP diphosphohydrolase: AN936_13590; nucleoside triphosphate diphosphatase: mazG.
- ADP-ribose => D-Ribose 5-phosphate. ADP-ribose + H2O <=> AMP + D-Ribose 5-phosphate (R01054, EC 3.6.1.13, 3.6.1.-). Catalysed by ADP-ribose diphosphatase: AN936_03105.
- XTP => Xanthosine 5'-phosphate. XTP + H2O <=> Xanthosine 5'-phosphate + Diphosphate (R02720, EC 3.6.1.66). Catalysed by XTP/dITP diphosphohydrolase: AN936_13590.
- dIDP <=> dITP. ATP + dIDP <=> ADP + dITP (R03530, EC 2.7.4.6). Catalysed by nucleoside-diphosphate kinase: ndk.
- dITP => 2'-Deoxyinosine 5'-phosphate. dITP + H2O <=> 2'-Deoxyinosine 5'-phosphate + Diphosphate (R03531, EC 3.6.1.66). Catalysed by XTP/dITP diphosphohydrolase: AN936_13590.
- 3'-AMP => Adenosine. 3'-AMP + H2O <=> Adenosine + Orthophosphate (R01562, EC 3.1.3.6). Catalysed by 5'/3'-nucleotidase: AN936_11095, AN936_13725.
- Guanosine 3'-phosphate => Guanosine. Guanosine 3'-phosphate + H2O <=> Guanosine + Orthophosphate (R02148, EC 3.1.3.6). Catalysed by 5'/3'-nucleotidase: AN936_11095, AN936_13725.
- Sulfate => Adenylyl sulfate. ATP + Sulfate <=> Diphosphate + Adenylyl sulfate (R00529, EC 2.7.7.4). Catalysed by bifunctional enzyme CysN/CysC: AN936_08615, AN936_15435; sulfate adenylyltransferase subunit 2: AN936_08610, AN936_15440.
- Adenylyl sulfate => 3'-Phosphoadenylyl sulfate. ATP + Adenylyl sulfate <=> ADP + 3'-Phosphoadenylyl sulfate (R00509, EC 2.7.1.25). Catalysed by bifunctional enzyme CysN/CysC: AN936_08615, AN936_15435.

[Modules complete in this genome]
- De novo purine biosynthesis, PRPP + glutamine => IMP (M00048)
- Adenine ribonucleotide biosynthesis, IMP => ADP,ATP (M00049)
- Guanine ribonucleotide biosynthesis, IMP => GDP,GTP (M00050)
- Deoxyribonucleotide biosynthesis, ADP/GDP/CDP/UDP => dATP/dGTP/dCTP/dUTP (M00053)
- PRPP biosynthesis, ribose-5P => PRPP (M00005)
- Adenine ribonucleotide degradation, AMP => Urate (M00958)
